Transport, periplasmatic in Aggregatibacter aphrophilus NJ8700 (part 1 of 2)
Subsystem of AGORA2 Aggregatibacter aphrophilus NJ8700, a genome-scale metabolic model of Aggregatibacter aphrophilus NJ8700, version 2.01. It holds 256 reactions.

1. meso-2,6-Diaminoheptanedioate diffusion extracellular to periplasm (26DAP_Mtex)
   meso-2,6-Diaminoheptanedioate [extracellular space] <=> meso-2,6-Diaminoheptanedioate [periplasm]

2. M-diaminopimelic acid ABC transport, periplasmatic (DAPabcpp)
   meso-2,6-Diaminoheptanedioate [periplasm] + ATP [cytosol] + H2O [cytosol] => meso-2,6-Diaminoheptanedioate [cytosol] + ADP [cytosol] + H+ [cytosol] + phosphate [cytosol]

3. 2-Demethylmenaquinone 8 diffusion extracellular to periplasm (2DMMQ8tex)
   2-Demethylmenaquinone 8 [extracellular space] <=> 2-Demethylmenaquinone 8 [periplasm]

4. 2-Demethylmenaquinone 8 uptake via ABC transporter, periplasmatic (2DMMQ8abcpp)
   2-Demethylmenaquinone 8 [periplasm] + ATP [cytosol] + H2O [cytosol] => 2-Demethylmenaquinone 8 [cytosol] + ADP [cytosol] + H+ [cytosol] + phosphate [cytosol]

5. L-dopa diffusion extracellular to periplasm (34DHPHEtex)
   L-dopa [extracellular space] <=> L-dopa [periplasm]

6. L-Dopa transport in via proton symport, periplasmatic (34DHPHEt2pp)
   L-dopa [periplasm] + H+ [periplasm] => L-dopa [cytosol] + H+ [cytosol]

7. L-Dopa/Dopamine antiport, periplasmatic (DOPA34DHPHEtpp)
   L-dopa [periplasm] + Dopamine [cytosol] <=> L-dopa [cytosol] + Dopamine [periplasm]

8. Dopamine diffusion extracellular to periplasm (DOPAtex)
   Dopamine [extracellular space] <=> Dopamine [periplasm]

9. 4-Aminobenzoate diffusion extracellular to periplasm (4ABZtex)
   4-Aminobenzoate [extracellular space] <=> 4-Aminobenzoate [periplasm]

10. 4-aminobenzoic acid transport via proton symport, periplasmatic (4ABZt2pp)
   4-Aminobenzoate [periplasm] + H+ [periplasm] => 4-Aminobenzoate [cytosol] + H+ [cytosol]

11. 5-Fluorouracil diffusion extracellular to periplasm (5FURAtex)
   5-Fluorouracil [extracellular space] <=> 5-Fluorouracil [periplasm]

12. 5-Fluorouracil transport via Faciliated Diffusion, periplasmatic (5FURAtpp)
   5-Fluorouracil [periplasm] <=> 5-Fluorouracil [cytosol]

13. 5-hydroxy-L-tryptophan diffusion extracellular to periplasm (5HTRPtex)
   5-hydroxy-L-tryptophan [extracellular space] <=> 5-hydroxy-L-tryptophan [periplasm]

14. L-Dopa transport in via proton symport, periplasmatic (5HTRPt2pp)
   5-hydroxy-L-tryptophan [periplasm] + H+ [periplasm] => 5-hydroxy-L-tryptophan [cytosol] + H+ [cytosol]

15. acetaldehyde diffusion extracellular to periplasm (ACALDtex)
   Acetaldehyde [extracellular space] <=> Acetaldehyde [periplasm]

16. Acetaldehyde Reversible Transport, periplasmatic (ACALDtpp)
   Acetaldehyde [periplasm] <=> Acetaldehyde [cytosol]

17. N-acetyl-D-glucosamine diffusion extracellular to periplasm (ACGAMtex)
   N-acetyl-D-glucosamine [extracellular space] <=> N-acetyl-D-glucosamine [periplasm]

18. N-Acetyl-D-glucosamine transport via PEP:Pyr PTS, periplasmatic (ACGAptspp)
   N-acetyl-D-glucosamine [periplasm] + Phosphoenolpyruvate [cytosol] => N-acetyl-D-glucosamine 6-phosphate(2-) [cytosol] + Pyruvate [cytosol]

19. acetate diffusion extracellular to periplasm (ACtex)
   Acetate [extracellular space] <=> Acetate [periplasm]

20. acetate transporter, periplasmatic (ACtrpp)
   Acetate [periplasm] <=> Acetate [cytosol]

21. Adenosylcobalamin diffusion extracellular to periplasm (ADOCBLtex)
   Adenosylcobalamin [extracellular space] <=> Adenosylcobalamin [periplasm]

22. L-alanyl-L-aspartate diffusion extracellular to periplasm (ALAASPtex)
   L-alanyl-L-aspartate [extracellular space] <=> L-alanyl-L-aspartate [periplasm]

23. L-alanyl-L-aspartate transport via ABC system, periplasmatic (ALAASPabcpp)
   L-alanyl-L-aspartate [periplasm] + ATP [cytosol] + H2O [cytosol] => ADP [cytosol] + L-alanyl-L-aspartate [cytosol] + H+ [cytosol] + phosphate [cytosol]

24. L-alanyl-L-glutamine diffusion extracellular to periplasm (ALAGLNtex)
   L-alanyl-L-glutamine [extracellular space] <=> L-alanyl-L-glutamine [periplasm]

25. L-alanyl-L-glutamine transport via ABC system, periplasmatic (ALAGLNabcpp)
   L-alanyl-L-glutamine [periplasm] + ATP [cytosol] + H2O [cytosol] => ADP [cytosol] + L-alanyl-L-glutamine [cytosol] + H+ [cytosol] + phosphate [cytosol]

26. L-alanyl-L-glutamate diffusion extracellular to periplasm (ALAGLUtex)
   L-alanyl-L-glutamate [extracellular space] <=> L-alanyl-L-glutamate [periplasm]

27. L-alanyl-L-glutamate transport via ABC system, periplasmatic (ALAGLUabcpp)
   L-alanyl-L-glutamate [periplasm] + ATP [cytosol] + H2O [cytosol] => ADP [cytosol] + L-alanyl-L-glutamate [cytosol] + H+ [cytosol] + phosphate [cytosol]

28. L-alanylglycine diffusion extracellular to periplasm (ALAGLYtex)
   L-alanylglycine [extracellular space] <=> L-alanylglycine [periplasm]

29. L-alanylglycine transport via ABC system, periplasmatic (ALAGLYabcpp)
   L-alanylglycine [periplasm] + ATP [cytosol] + H2O [cytosol] => ADP [cytosol] + L-alanylglycine [cytosol] + H+ [cytosol] + phosphate [cytosol]

30. L-alanyl-L-histidine diffusion extracellular to periplasm (ALAHIStex)
   L-alanyl-L-histidine [extracellular space] <=> L-alanyl-L-histidine [periplasm]

31. L-alanyl-L-histidine transport via ABC system, periplasmatic (ALAHISabcpp)
   L-alanyl-L-histidine [periplasm] + ATP [cytosol] + H2O [cytosol] => ADP [cytosol] + L-alanyl-L-histidine [cytosol] + H+ [cytosol] + phosphate [cytosol]

32. L-alanyl-L-leucine diffusion extracellular to periplasm (ALALEUtex)
   L-alanyl-L-leucine [extracellular space] <=> L-alanyl-L-leucine [periplasm]

33. L-alanyl-L-leucine transport via ABC system, periplasmatic (ALALEUabcpp)
   L-alanyl-L-leucine [periplasm] + ATP [cytosol] + H2O [cytosol] => ADP [cytosol] + L-alanyl-L-leucine [cytosol] + H+ [cytosol] + phosphate [cytosol]

34. L-alanyl-L-threonine diffusion extracellular to periplasm (ALATHRtex)
   L-alanyl-L-threonine [extracellular space] <=> L-alanyl-L-threonine [periplasm]

35. L-alanyl-L-threonine transport via ABC system, periplasmatic (ALATHRabcpp)
   L-alanyl-L-threonine [periplasm] + ATP [cytosol] + H2O [cytosol] => ADP [cytosol] + L-alanyl-L-threonine [cytosol] + H+ [cytosol] + phosphate [cytosol]

36. Arbutin diffusion extracellular to periplasm (ARBTtex)
   Arbutin [extracellular space] <=> Arbutin [periplasm]

37. arbutin transport via PEP:Pyr PTS, periplasmatic (ARBTptspp)
   Arbutin [periplasm] + Phosphoenolpyruvate [cytosol] => Arbutin 6-phosphate [cytosol] + Pyruvate [cytosol]

38. L-arginine diffusion extracellular to periplasm (ARG_Ltex)
   L-arginine [extracellular space] <=> L-arginine [periplasm]

39. L-arginine transport via ABC system, periplasmatic (ARGabcpp), EC 3.6.3.21
   L-arginine [periplasm] + ATP [cytosol] + H2O [cytosol] => ADP [cytosol] + L-arginine [cytosol] + H+ [cytosol] + phosphate [cytosol]

40. Y+Lat2 Utilized Transport, periplasmatic (r1667pp)
   L-arginine [periplasm] + Ornithine [cytosol] <=> L-arginine [cytosol] + Ornithine [periplasm]

41. Ornithine diffusion extracellular to periplasm (ORNtex)
   Ornithine [extracellular space] <=> Ornithine [periplasm]

42. L-asparagine diffusion extracellular to periplasm (ASN_Ltex)
   L-asparagine [extracellular space] <=> L-asparagine [periplasm]

43. L-asparagine reversible transport via proton symport, periplasmatic (ASNt2rpp)
   L-asparagine [periplasm] + H+ [periplasm] <=> L-asparagine [cytosol] + H+ [cytosol]

44. L-aspartate diffusion extracellular to periplasm (ASP_Ltex)
   L-aspartate [extracellular space] <=> L-aspartate [periplasm]

45. L-asparate transport via proton symport (3 H), periplasmatic (ASPt2_3pp)
   L-aspartate [periplasm] + 3 H+ [periplasm] => L-aspartate [cytosol] + 3 H+ [cytosol]

46. calcium(2+) diffusion extracellular to periplasm (CA2tex), EC 3.6.3.8
   calcium(2+) [extracellular space] <=> calcium(2+) [periplasm]

47. Calcium transport via proton antiport, irreversible, periplasmatic (CAt4ipp)
   calcium(2+) [periplasm] + H+ [cytosol] => calcium(2+) [cytosol] + H+ [periplasm]

48. Cob(I)alamin diffusion extracellular to periplasm (CBL1tex)
   Cob(I)alamin [extracellular space] <=> Cob(I)alamin [periplasm]

49. Cob(1)alamin transport via ABC system, periplasmatic (CBL1abcpp), EC 3.6.3.33
   ATP [cytosol] + Cob(I)alamin [periplasm] + H2O [cytosol] => ADP [cytosol] + Cob(I)alamin [cytosol] + H+ [cytosol] + phosphate [cytosol]

50. Cob(II)alamin diffusion extracellular to periplasm (CBL2tex)
   Cob(II)alamin [extracellular space] <=> Cob(II)alamin [periplasm]

51. Cob(II)alamin transport via ABC system, periplasmatic (CBL2abcpp)
   ATP [cytosol] + Cob(II)alamin [periplasm] + H2O [cytosol] => ADP [cytosol] + Cob(II)alamin [cytosol] + H+ [cytosol] + phosphate [cytosol]

52. L-cysteinylglycine diffusion extracellular to periplasm (CGLYtex)
   L-cysteinylglycine [extracellular space] <=> L-cysteinylglycine [periplasm]

53. L-cysteinylglycine transport via ABC system, periplasmatic (CGLYabcpp)
   ATP [cytosol] + L-cysteinylglycine [periplasm] + H2O [cytosol] => ADP [cytosol] + L-cysteinylglycine [cytosol] + H+ [cytosol] + phosphate [cytosol]

54. Choline diffusion extracellular to periplasm (CHOLtex)
   Choline [extracellular space] <=> Choline [periplasm]

55. choline transport via proton symport, reversible, periplasmatic (CHLt2rpp)
   Choline [periplasm] + H+ [periplasm] <=> Choline [cytosol] + H+ [cytosol]

56. Citrate diffusion extracellular to periplasm (CITtex)
   Citrate [extracellular space] <=> Citrate [periplasm]

57. iron (III) dicitrate transport via ABC system, periplasmatic (FEDCabcpp)
   ATP [cytosol] + 2 Citrate [periplasm] + Fe3+ [periplasm] + H2O [cytosol] => ADP [cytosol] + 2 Citrate [cytosol] + Fe3+ [cytosol] + H+ [cytosol] + phosphate [cytosol]

58. Chloride diffusion extracellular to periplasm (CLtex)
   Chloride [extracellular space] <=> Chloride [periplasm]

59. Major Facilitator(MFS) TCDB:2.A.1.14.6, periplasmatic (r2137pp)
   Chloride [periplasm] <=> Chloride [cytosol]

60. carbon dioxide diffusion extracellular to periplasm (CO2tex)
   CO2 [extracellular space] <=> CO2 [periplasm]

61. CO2 Transporter via Diffusion, periplasmatic (CO2tpp)
   CO2 [periplasm] <=> CO2 [cytosol]

62. Co2+ diffusion extracellular to periplasm (COBALT2tex)
   Co2+ [extracellular space] <=> Co2+ [periplasm]

63. cobalt transport in/out via permease (no H+), periplasmatic (COBALTt5pp)
   Co2+ [cytosol] <=> Co2+ [periplasm]

64. Cu2+ diffusion extracellular to periplasm (CU2tex)
   Cu2+ [extracellular space] <=> Cu2+ [periplasm]

65. Copper transport via ABC system, periplasmatic (Cuabcpp)
   ATP [cytosol] + Cu2+ [periplasm] + H2O [cytosol] => ADP [cytosol] + Cu2+ [cytosol] + H+ [cytosol] + phosphate [cytosol]

66. Copper export via ATPase, periplasmatic (Cut1pp)
   ATP [cytosol] + Cu2+ [cytosol] + H2O [cytosol] => ADP [cytosol] + Cu2+ [periplasm] + H+ [cytosol] + phosphate [cytosol]

67. Gemcitabine diffusion extracellular to periplasm (DFDCYTDtex)
   Gemcitabine [extracellular space] <=> Gemcitabine [periplasm]

68. Cytidine Deaminase (Gemcitabine), periplasmatic (DFDCYTDDepp)
   Gemcitabine + H2O + H+ => 2,2-Difluorodeoxyuridine + Ammonium  (periplasm)

69. 2,2-Difluorodeoxyuridine diffusion extracellular to periplasm (DFDURItex)
   2,2-Difluorodeoxyuridine [extracellular space] <=> 2,2-Difluorodeoxyuridine [periplasm]

70. Dopamine transport out via proton symport, periplasmatic (DOPAt2pp)
   Dopamine [cytosol] + H+ [cytosol] => Dopamine [periplasm] + H+ [periplasm]

71. ethanol diffusion extracellular to periplasm (ETOHtex)
   Ethanol [extracellular space] <=> Ethanol [periplasm]

72. ethanol reversible transport via proton symport, periplasmatic (ETOHt2rpp)
   Ethanol [periplasm] + H+ [periplasm] <=> Ethanol [cytosol] + H+ [cytosol]

73. 5-Fluorocytosine diffusion extracellular to periplasm (FCSNtex)
   5-Fluorocytosine [extracellular space] <=> 5-Fluorocytosine [periplasm]

74. 5-fluorocytosine transport via Faciliated Diffusion, periplasmatic (FCSNtpp)
   5-Fluorocytosine [periplasm] <=> 5-Fluorocytosine [cytosol]

75. Fe3+ diffusion extracellular to periplasm (FE3tex)
   Fe3+ [extracellular space] <=> Fe3+ [periplasm]

76. iron (III) transport via ABC system, periplasmatic (FE3abcpp), EC 3.6.3.30
   ATP [cytosol] + Fe3+ [periplasm] + H2O [cytosol] => ADP [cytosol] + Fe3+ [cytosol] + H+ [cytosol] + phosphate [cytosol]

77. Formate diffusion extracellular to periplasm (FORtex)
   Formate [extracellular space] <=> Formate [periplasm]

78. formate transport in via proton symport, periplasmatic (FORt2rpp)
   Formate [periplasm] + H+ [periplasm] <=> Formate [cytosol] + H+ [cytosol]

79. D-Fructose diffusion extracellular to periplasm (FRUtex)
   D-Fructose [extracellular space] <=> D-Fructose [periplasm]

80. D-fructose transport via PEP:Pyr PTS, periplasmatic (FRUptspp)
   D-Fructose [periplasm] + Phosphoenolpyruvate [cytosol] => D-Fructose 1-phosphate [cytosol] + Pyruvate [cytosol]

81. Fumarate diffusion extracellular to periplasm (FUMtex)
   Fumarate [extracellular space] <=> Fumarate [periplasm]

82. fumarate reversible transport via symport, periplasmatic (FUMt2rpp)
   Fumarate [periplasm] + H+ [periplasm] <=> Fumarate [cytosol] + H+ [cytosol]

83. galactitol diffusion extracellular to periplasm (GALTtex)
   galactitol [extracellular space] <=> galactitol [periplasm]

84. Galactitol transport via PEP:Pyr PTS, periplasmatic (GALTptspp)
   galactitol [periplasm] + Phosphoenolpyruvate [cytosol] => Galactitol 1-phosphate [cytosol] + Pyruvate [cytosol]

85. D-Galactose diffusion extracellular to periplasm (GALtex)
   D-Galactose [extracellular space] <=> D-Galactose [periplasm]

86. D-galactose transport via ABC system, periplasmatic (GALabcpp), EC 3.6.3.17
   ATP [cytosol] + D-Galactose [periplasm] + H2O [cytosol] => ADP [cytosol] + D-Galactose [cytosol] + H+ [cytosol] + phosphate [cytosol]

87. Galactose Transport (Uniport), periplasmatic (GALt1rpp)
   D-Galactose [periplasm] <=> D-Galactose [cytosol]

88. D-Glucosamine diffusion extracellular to periplasm (GAMtex)
   D-Glucosamine [extracellular space] <=> D-Glucosamine [periplasm]

89. D-glucosamine transport via PEP:Pyr PTS, periplasmatic (GAMptspp)
   D-Glucosamine [periplasm] + Phosphoenolpyruvate [cytosol] => D-Glucosamine 6-phosphate [cytosol] + Pyruvate [cytosol]

90. glycolaldehyde diffusion extracellular to periplasm (GCALDtex)
   glycolaldehyde [extracellular space] <=> glycolaldehyde [periplasm]

91. Glycoaldehydye reversible transport, periplasmatic (GCALDtpp)
   glycolaldehyde [periplasm] <=> glycolaldehyde [cytosol]

92. D-glucose diffusion extracellular to periplasm (GLC_Dtex)
   D-glucose [extracellular space] <=> D-glucose [periplasm]

93. D-glucose transport via ABC system, periplasmatic (GLCabcpp), EC 3.6.3.17
   ATP [cytosol] + D-glucose [periplasm] + H2O [cytosol] => ADP [cytosol] + D-glucose [cytosol] + H+ [cytosol] + phosphate [cytosol]

94. D-glucose transport via PEP:Pyr PTS, periplasmatic (GLCptspp)
   D-glucose [periplasm] + Phosphoenolpyruvate [cytosol] => D-Glucose 6-phosphate [cytosol] + Pyruvate [cytosol]

95. L-glutamate diffusion extracellular to periplasm (GLU_Ltex)
   L-glutamate [extracellular space] <=> L-glutamate [periplasm]

96. Major Facilitator (Mfs) Tcdb:2.A.18.6.3, periplasmatic (r1144pp)
   L-glutamate [periplasm] + Sodium [periplasm] => L-glutamate [cytosol] + Sodium [cytosol]

97. Glycyl-L-asparagine diffusion extracellular to periplasm (GLYASNtex)
   Glycyl-L-asparagine [extracellular space] <=> Glycyl-L-asparagine [periplasm]

98. Glycyl-L-asparagine transport via ABC system, periplasmatic (GLYASNabcpp)
   ATP [cytosol] + Glycyl-L-asparagine [periplasm] + H2O [cytosol] => ADP [cytosol] + Glycyl-L-asparagine [cytosol] + H+ [cytosol] + phosphate [cytosol]

99. Glycyl-L-aspartate diffusion extracellular to periplasm (GLYASPtex)
   Glycyl-L-aspartate [extracellular space] <=> Glycyl-L-aspartate [periplasm]

100. Glycyl-L-aspartate transport via ABC system, periplasmatic (GLYASPabcpp)
   ATP [cytosol] + Glycyl-L-aspartate [periplasm] + H2O [cytosol] => ADP [cytosol] + Glycyl-L-aspartate [cytosol] + H+ [cytosol] + phosphate [cytosol]

101. Glycerol 3-phosphate diffusion extracellular to periplasm (GLYC3Ptex)
   Glycerol 3-phosphate [extracellular space] <=> Glycerol 3-phosphate [periplasm]

102. glycerol-3-phosphate transport in via proton symport, periplasmatic (GLYC3Ptpp)
   Glycerol 3-phosphate [periplasm] + H+ [periplasm] <=> Glycerol 3-phosphate [cytosol] + H+ [cytosol]

103. Gly-Cys diffusion extracellular to periplasm (GLYCYStex)
   Gly-Cys [extracellular space] <=> Gly-Cys [periplasm]

104. Gly-Cys ABC transporter, periplasmatic (GLYCYSabcpp)
   ATP [cytosol] + Gly-Cys [periplasm] + H2O [cytosol] => ADP [cytosol] + Gly-Cys [cytosol] + H+ [cytosol] + phosphate [cytosol]

105. Glycerol diffusion extracellular to periplasm (GLYCtex)
   Glycerol [extracellular space] <=> Glycerol [periplasm]

106. Glycerol Transport via Channel, periplasmatic (GLYCtpp)
   Glycerol [cytosol] <=> Glycerol [periplasm]

107. Glycyl-L-glutamine diffusion extracellular to periplasm (GLYGLNtex)
   Glycyl-L-glutamine [extracellular space] <=> Glycyl-L-glutamine [periplasm]

108. Glycyl-L-glutamine transport via ABC system, periplasmatic (GLYGLNabcpp)
   ATP [cytosol] + Glycyl-L-glutamine [periplasm] + H2O [cytosol] => ADP [cytosol] + Glycyl-L-glutamine [cytosol] + H+ [cytosol] + phosphate [cytosol]

109. Glycyl-L-glutamate diffusion extracellular to periplasm (GLYGLUtex)
   Glycyl-L-glutamate [extracellular space] <=> Glycyl-L-glutamate [periplasm]

110. Glycyl-L-glutamate transport via ABC system, periplasmatic (GLYGLUabcpp)
   ATP [cytosol] + Glycyl-L-glutamate [periplasm] + H2O [cytosol] => ADP [cytosol] + Glycyl-L-glutamate [cytosol] + H+ [cytosol] + phosphate [cytosol]

111. Glycylleucine diffusion extracellular to periplasm (GLYLEUtex)
   Glycylleucine [extracellular space] <=> Glycylleucine [periplasm]

112. Transport of Glycylleucine by the Apical Pept1 Amino Acid Transporters, periplasmatic (GLYLEUPEPT1tcpp)
   Glycylleucine [periplasm] + H+ [periplasm] => Glycylleucine [cytosol] + H+ [cytosol]

113. Glycyl-L-methionine diffusion extracellular to periplasm (GLYMETtex)
   Glycyl-L-methionine [extracellular space] <=> Glycyl-L-methionine [periplasm]

114. Glycyl-L-methionine transport via ABC system, periplasmatic (GLYMETabcpp)
   ATP [cytosol] + Glycyl-L-methionine [periplasm] + H2O [cytosol] => ADP [cytosol] + Glycyl-L-methionine [cytosol] + H+ [cytosol] + phosphate [cytosol]

115. Glycylphenylalanine diffusion extracellular to periplasm (GLYPHEtex)
   Glycylphenylalanine [extracellular space] <=> Glycylphenylalanine [periplasm]

116. Glycyl-L-phenylalanine transport via ABC system, periplasmatic (GLYPHEabcpp)
   ATP [cytosol] + Glycylphenylalanine [periplasm] + H2O [cytosol] => ADP [cytosol] + Glycylphenylalanine [cytosol] + H+ [cytosol] + phosphate [cytosol]

117. Glycylproline diffusion extracellular to periplasm (GLYPROtex)
   Glycylproline [extracellular space] <=> Glycylproline [periplasm]

118. Glycyl-L-proline transport via ABC system, periplasmatic (GLYPROabcpp)
   ATP [cytosol] + Glycylproline [periplasm] + H2O [cytosol] => ADP [cytosol] + Glycylproline [cytosol] + H+ [cytosol] + phosphate [cytosol]

119. Glycyl-L-tyrosine diffusion extracellular to periplasm (GLYTYRtex)
   Glycyl-L-tyrosine [extracellular space] <=> Glycyl-L-tyrosine [periplasm]

120. Glycyl-L-tyrosine transport via ABC system, periplasmatic (GLYTYRabcpp)
   ATP [cytosol] + Glycyl-L-tyrosine [periplasm] + H2O [cytosol] => ADP [cytosol] + Glycyl-L-tyrosine [cytosol] + H+ [cytosol] + phosphate [cytosol]

121. Guanine diffusion extracellular to periplasm (GUAtex)
   Guanine [extracellular space] <=> Guanine [periplasm]

122. guanine transport in via proton symport, periplasmatic (GUAt2pp)
   Guanine [periplasm] + H+ [periplasm] => Guanine [cytosol] + H+ [cytosol]

123. Water diffusion extracellular to periplasm (H2Otex)
   H2O [extracellular space] <=> H2O [periplasm]

124. H2O Transport via Diffusion, periplasmatic (H2Otpp)
   H2O [periplasm] <=> H2O [cytosol]